A KEGG organism pathway
Organism: Lactobacillus johnsonii FI9785 (Prokaryotes > Bacteria > Bacilli > Lactobacillus)
The steps and any description are KEGG's general ones. This genome's genes are matched to them by orthology.

Genes:
* dnaQ (FI9785_1322): DNA polymerase III epsilon subunit [K02342; EC 2.7.7.7]
* FI9785_1583: hypothetical protein predicted by Glimmer/Critica [K02342; EC 2.7.7.7]
* dnaE (FI9785_1131): dnaE [K02337; EC 2.7.7.7]
* polC (FI9785_774): DNA polymerase III, alpha subunit [K03763; EC 2.7.7.7]
* dnaX (FI9785_446): DNA polymerase III, gamma and tau subunits [K02343; EC 2.7.7.7]
* holB (FI9785_452): DNA polymerase III delta' subunit [K02341; EC 2.7.7.7]
* holA (FI9785_1202): DNA polymerase III delta subunit [K02340; EC 2.7.7.7]
* dnaN (FI9785_64): DNA polymerase III, beta chain [K02338; EC 2.7.7.7]
* dnaB (FI9785_75): dnaB [K02314; EC 5.6.2.3]
* dnaG (FI9785_894): DNA primase [K02316; EC 2.7.7.101]
* ssb (FI9785_70): ssb [K03111]
* FI9785_p9785L.16: putative single-stranded DNA-binding protein [K03111]
* rnh (FI9785_157): putative ribonuclease H [K03469; EC 3.1.26.4]
* rnhB (FI9785_1100): rnhB [K03470; EC 3.1.26.4]
* polA (FI9785_1446): DNA polymerase I [K02335; EC 2.7.7.7]
* ligA (FI9785_1509): DNA ligase, NAD-dependent [K01972; EC 6.5.1.2]

This pathway is DNA replication - Lactobacillus johnsonii FI9785.
KEGG pathway ljf03030
Class: Genetic Information Processing > Replication and repair

A complex network of interacting proteins and enzymes is required for DNA replication. Generally, DNA replication follows a multistep enzymatic pathway. At the DNA replication fork, a DNA helicase (DnaB or MCM complex) precedes the DNA synthetic machinery and unwinds the duplex parental DNA in cooperation with the SSB or RPA. On the leading strand, replication occurs continuously in a 5 to 3 direction, whereas on the lagging strand, DNA replication occurs discontinuously by synthesis and joining of short Okazaki fragments. In prokaryotes, the leading strand replication apparatus consists of a DNA polymerase (pol III core), a sliding clamp (beta), and a clamp loader (gamma delta complex). The DNA primase (DnaG) is needed to form RNA primers. Normally, during replication of the lagging-strand DNA template, an RNA primer is removed either by an RNase H or by the 5 to 3 exonuclease activity of DNA pol I, and the DNA ligase joins the Okazaki fragments. In eukaryotes, three DNA polymerases (alpha, delta, and epsilon) have been identified. DNA primase forms a permanent complex with DNA polymerase alpha. PCNA and RFC function as a clamp and a clamp loader. FEN 1 and RNase H1 remove the RNA from the Okazaki fragments and DNA ligase I joins the DNA.
